Metabolic pathways - Sulfitobacter mediterraneus (part 6 of 8)
KEGG pathway smed01100
Organism: Sulfitobacter mediterraneus (Prokaryotes > Bacteria > Alphaproteobacteria > Sulfitobacter)
Projected from a reference pathway through KEGG orthologs, so not all of it need apply to this organism.

## Further reactions
Ubiquinone + NADH + H+ => Ubiquinol + NAD+. Ubiquinone + NADH + H+ + 4 H+ <=> Ubiquinol + NAD+ + 4 H+ (R11945, EC 7.1.1.2). Catalysed by NADH-quinone oxidoreductase subunit A: JNX03_06235; NADH-quinone oxidoreductase subunit B: JNX03_06230; NADH-quinone oxidoreductase subunit C: JNX03_06225; NADH-quinone oxidoreductase subunit D: JNX03_06215; NADH-quinone oxidoreductase subunit E: JNX03_06210; NADH-quinone oxidoreductase subunit F: nuoF (JNX03_06195); NADH-quinone oxidoreductase subunit G: JNX03_06170; NADH-quinone oxidoreductase subunit H: nuoH (JNX03_06160); NADH-quinone oxidoreductase subunit I: nuoI (JNX03_06155); NADH-quinone oxidoreductase subunit J: JNX03_06145; NADH-quinone oxidoreductase subunit K: nuoK (JNX03_06140); NADH-quinone oxidoreductase subunit L: nuoL (JNX03_06135); NADH-quinone oxidoreductase subunit M: JNX03_06130; NADH-quinone oxidoreductase subunit N: nuoN (JNX03_06125).
D-Ribose 5-phosphate <=> 5-Phospho-alpha-D-ribose 1-diphosphate. ATP + D-Ribose 5-phosphate <=> AMP + 5-Phospho-alpha-D-ribose 1-diphosphate (R01049, EC 2.7.6.1). Catalysed by ribose-phosphate pyrophosphokinase: JNX03_09675.
Thiosulfate <=> Sulfate. Thiosulfate + 5 H2O + 8 Ferricytochrome c <=> 2 Sulfate + 8 Ferrocytochrome c + 10 H+ (R10151). Catalysed by L-cysteine S-thiosulfotransferase: soxA (JNX03_16545); L-cysteine S-thiosulfotransferase: soxX (JNX03_16530); S-sulfosulfanyl-L-cysteine sulfohydrolase: soxB (JNX03_16550); sulfane dehydrogenase subunit SoxC: soxC (JNX03_16555); sulfur-oxidizing protein SoxY: soxY (JNX03_16535); sulfur-oxidizing protein SoxZ: soxZ (JNX03_16540); S-disulfanyl-L-cysteine oxidoreductase SoxD: JNX03_16560.
Hydrogen sulfide <=> Sulfur. Hydrogen sulfide + 2 Ferricytochrome c <=> Sulfur + 2 Ferrocytochrome c + 2 H+ (R09499, EC 1.8.2.3). Catalysed by sulfide dehydrogenase [flavocytochrome c] flavoprotein chain: JNX03_16570.
2-Oxoadipate <=> Glutaryl-CoA. 2-Oxoadipate + CoA + NAD+ <=> Glutaryl-CoA + CO2 + NADH + H+ (R01933, EC 1.2.1.-). Catalysed by dihydrolipoyl dehydrogenase: lpdA; 2-oxoglutarate dehydrogenase E2 component (dihydrolipoamide succinyltransferase): odhB.
Malonyl-[acyl-carrier protein] + Hexadecanoyl-[acp] <=> 3-Oxostearoyl-[acp]. Hexadecanoyl-[acp] + Malonyl-[acyl-carrier protein] <=> 3-Oxostearoyl-[acp] + Acyl-carrier protein + CO2 (R07762, EC 2.3.1.179, 2.3.1.41). Catalysed by 3-oxoacyl-[acyl-carrier-protein] synthase I: fabB; 3-oxoacyl-[acyl-carrier-protein] synthase II: fabF.
3-Oxostearoyl-[acp] <=> (3R)-3-Hydroxyoctadecanoyl-[acyl-carrier protein]. 3-Oxostearoyl-[acp] + NADPH + H+ <=> (3R)-3-Hydroxyoctadecanoyl-[acyl-carrier protein] + NADP+ (R07763, EC 1.1.1.100). Catalysed by 3-oxoacyl-[acyl-carrier protein] reductase: fabG, JNX03_06080, JNX03_12655, JNX03_13045, JNX03_16890, JNX03_17070.
(3R)-3-Hydroxyoctadecanoyl-[acyl-carrier protein] <=> (2E)-Octadecenoyl-[acp]. (3R)-3-Hydroxyoctadecanoyl-[acyl-carrier protein] <=> (2E)-Octadecenoyl-[acp] + H2O (R07764, EC 2.3.1.-, 4.2.1.-). Catalysed by 3-hydroxyacyl-[acyl-carrier-protein] dehydratase: fabZ.
(2E)-Octadecenoyl-[acp] <=> Octadecanoyl-[acyl-carrier protein]. (2E)-Octadecenoyl-[acp] + NADH + H+ <=> Octadecanoyl-[acyl-carrier protein] + NAD+ (R07765, EC 1.3.1.9). Catalysed by enoyl-[acyl-carrier protein] reductase I: fabI, JNX03_09120.
Retinol <=> Retinal. Retinol + NAD+ <=> Retinal + NADH + H+ (R02124, EC 1.1.1.1). Catalysed by S-(hydroxymethyl)glutathione dehydrogenase / alcohol dehydrogenase: JNX03_12605; alcohol dehydrogenase, propanol-preferring: JNX03_05165.
CoA <=> Acyl-carrier protein. CoA + Apo-[acyl-carrier protein] <=> Adenosine 3',5'-bisphosphate + Acyl-carrier protein (R01625, EC 2.7.8.7). Catalysed by holo-[acyl-carrier protein] synthase: JNX03_11015.
Pantetheine 4'-phosphate <=> Dephospho-CoA. Dephospho-CoA + H2O <=> Pantetheine 4'-phosphate + AMP (R03036, EC 3.6.1.9). Catalysed by nucleoside triphosphate diphosphatase: mazG (JNX03_05420).
Butanoyl-CoA <=> Acetoacetyl-CoA. Butanoyl-CoA + Acetoacetate <=> Butanoic acid + Acetoacetyl-CoA (R01365, EC 2.8.3.9). Catalysed by acetate CoA/acetoacetate CoA-transferase alpha subunit: JNX03_17185.
Acetoacetyl-CoA <=> Acetoacetate. Succinyl-CoA + Acetoacetate <=> Succinate + Acetoacetyl-CoA (R00410, EC 2.8.3.5). Catalysed by 3-oxoacid CoA-transferase subunit A: JNX03_00365; 3-oxoacid CoA-transferase subunit B: JNX03_00360, JNX03_17180.
Acetoacetyl-CoA <=> Acetoacetate. ATP + Acetoacetate + CoA <=> AMP + Diphosphate + Acetoacetyl-CoA (R01357, EC 6.2.1.16). Catalysed by acetoacetyl-CoA synthetase: JNX03_19680.
Acetoacetyl-CoA <=> Acetoacetate. Acetoacetyl-CoA + Acetate <=> Acetoacetate + Acetyl-CoA (R01359, EC 2.8.3.8). Catalysed by acetate CoA/acetoacetate CoA-transferase alpha subunit: JNX03_17185.
Acetoacetyl-CoA <=> (S)-3-Hydroxybutanoyl-CoA. (S)-3-Hydroxybutanoyl-CoA + NADP+ <=> Acetoacetyl-CoA + NADPH + H+ (R01976, EC 1.1.1.157). Catalysed by 3-hydroxybutyryl-CoA dehydrogenase: JNX03_10905.
(S)-3-Hydroxybutanoyl-CoA <=> (R)-3-Hydroxybutanoyl-CoA (R03276, EC 5.1.2.3). Catalysed by 3-hydroxyacyl-CoA dehydrogenase / enoyl-CoA hydratase / 3-hydroxybutyryl-CoA epimerase: JNX03_09315.
(R)-3-Hydroxybutanoyl-CoA <=> Poly-beta-hydroxybutyrate. n (R)-3-Hydroxybutanoyl-CoA <=> Poly-beta-hydroxybutyrate + n CoA (R04254, EC 2.3.1.304). Catalysed by poly[(R)-3-hydroxyalkanoate] polymerase subunit PhaC: phaC (JNX03_07440).
Poly-beta-hydroxybutyrate <=> (R)-3-((R)-3-Hydroxybutanoyloxy)butanoate. Poly-beta-hydroxybutyrate + H2O <=> Poly[(R)-3-hydroxybutanoate]x + (R)-3-((R)-3-Hydroxybutanoyloxy)butanoate (R05118, EC 3.1.1.75). Catalysed by poly(3-hydroxybutyrate) depolymerase: phaZ (JNX03_07445).
3-Oxopropanoate <=> beta-Alanine. beta-Alanine + 2-Oxoglutarate <=> 3-Oxopropanoate + L-Glutamate (R00908, EC 2.6.1.19). Catalysed by 4-aminobutyrate aminotransferase / (S)-3-amino-2-methylpropionate transaminase / 5-aminovalerate transaminase: gabT.
Propanoyl-CoA <=> Propanoyl phosphate. Propanoyl-CoA + Orthophosphate <=> Propanoyl phosphate + CoA (R00921, EC 2.3.1.8). Catalysed by phosphate acetyltransferase: pta.
Methylmalonate <=> (R)-Methylmalonyl-CoA. Methylmalonate + CoA + ATP <=> (R)-Methylmalonyl-CoA + AMP + Diphosphate (R03383, EC 6.2.1.-). Catalysed by malonyl-CoA/methylmalonyl-CoA synthetase: JNX03_12670.
Propanoyl-CoA <=> 2-Methylacetoacetyl-CoA. Propanoyl-CoA + Acetyl-CoA <=> CoA + 2-Methylacetoacetyl-CoA (R00927, EC 2.3.1.16). Catalysed by acetyl-CoA acyltransferase: JNX03_16425.
L-Glutamate <=> L-Glutamine. L-Glutamine + H2O <=> L-Glutamate + Ammonia (R00256, EC 3.5.1.2, 6.3.5.5). Catalysed by glutaminase: JNX03_06620; carbamoyl-phosphate synthase large subunit: carB; carbamoyl-phosphate synthase small subunit: carA; phosphoribosylformylglycinamidine synthase subunit PurQ / glutaminase: purQ.
L-Glutamate <=> D-Glutamate (R00260, EC 5.1.1.3). Catalysed by glutamate racemase: murI (JNX03_05865).
2-Oxoglutarate <=> L-Glutamate. 2 L-Glutamate + NADP+ <=> L-Glutamine + 2-Oxoglutarate + NADPH + H+ (R00114, EC 1.4.1.13). Catalysed by glutamate synthase (NADPH) large chain: gltB; glutamate synthase (NADPH) small chain: JNX03_12945.
L-Glutamate <=> (S)-1-Pyrroline-5-carboxylate. (S)-1-Pyrroline-5-carboxylate + NAD+ + 2 H2O <=> L-Glutamate + NADH + H+ (R00707, EC 1.2.1.88). Catalysed by RHH-type transcriptional regulator, proline utilization regulon repressor / proline dehydrogenase / delta 1-pyrroline-5-carboxylate dehydrogenase: putA.
2-Oxoglutarate <=> L-Glutamate. L-Glutamate + NAD+ + H2O <=> 2-Oxoglutarate + Ammonia + NADH + H+ (R00243, EC 1.4.1.3). Catalysed by glutamate dehydrogenase (NAD(P)+): JNX03_01230.
Glyoxylate <=> Glycolate. Glycolate + NADP+ <=> Glyoxylate + NADPH + H+ (R00465, EC 1.1.1.79). Catalysed by glyoxylate/hydroxypyruvate reductase: JNX03_15475.
(4R)-4-Hydroxy-2-oxoglutarate <=> L-erythro-4-Hydroxyglutamate. L-erythro-4-Hydroxyglutamate + 2-Oxoglutarate <=> (4R)-4-Hydroxy-2-oxoglutarate + L-Glutamate (R05052, EC 2.6.1.1). Catalysed by aspartate aminotransferase: JNX03_07585, JNX03_16620, JNX03_20230; aspartate aminotransferase: JNX03_12165.
L-erythro-4-Hydroxyglutamate <=> L-1-Pyrroline-3-hydroxy-5-carboxylate. L-1-Pyrroline-3-hydroxy-5-carboxylate + NAD+ + 2 H2O <=> L-erythro-4-Hydroxyglutamate + NADH + H+ (R04444, EC 1.2.1.88). Catalysed by RHH-type transcriptional regulator, proline utilization regulon repressor / proline dehydrogenase / delta 1-pyrroline-5-carboxylate dehydrogenase: putA.
L-erythro-4-Hydroxyglutamate <=> L-1-Pyrroline-3-hydroxy-5-carboxylate. L-1-Pyrroline-3-hydroxy-5-carboxylate + NADP+ + 2 H2O <=> L-erythro-4-Hydroxyglutamate + NADPH + H+ (R04445, EC 1.2.1.88). Catalysed by RHH-type transcriptional regulator, proline utilization regulon repressor / proline dehydrogenase / delta 1-pyrroline-5-carboxylate dehydrogenase: putA.
L-erythro-4-Hydroxyglutamate <=> L-4-Hydroxyglutamate semialdehyde. L-erythro-4-Hydroxyglutamate + NADH + H+ <=> L-4-Hydroxyglutamate semialdehyde + NAD+ + H2O (R05051, EC 1.2.1.88). Catalysed by RHH-type transcriptional regulator, proline utilization regulon repressor / proline dehydrogenase / delta 1-pyrroline-5-carboxylate dehydrogenase: putA.
(4R)-4-Hydroxy-2-oxoglutarate <=> L-erythro-4-Hydroxyglutamate. D-Aspartate + (4R)-4-Hydroxy-2-oxoglutarate <=> Oxaloacetate + L-erythro-4-Hydroxyglutamate (R05053, EC 2.6.1.21). Catalysed by D-alanine transaminase: JNX03_11775.
Glyoxylate <=> Glycolate. Glycolate + Acceptor <=> Glyoxylate + Reduced acceptor (R00476, EC 1.1.99.14). Catalysed by glycolate dehydrogenase FAD-linked subunit: JNX03_12295; glycolate dehydrogenase FAD-binding subunit: JNX03_12290; glycolate dehydrogenase iron-sulfur subunit: glcF.
L-Serine + Glyoxylate <=> Glycine + Hydroxypyruvate. L-Serine + Pyruvate <=> Hydroxypyruvate + L-Alanine (R00585, EC 2.6.1.51). Catalysed by alanine-glyoxylate transaminase / serine-glyoxylate transaminase / serine-pyruvate transaminase: JNX03_00875.
Glycine <=> L-2-Amino-3-oxobutanoic acid. Acetyl-CoA + Glycine <=> CoA + L-2-Amino-3-oxobutanoic acid (R00371, EC 2.3.1.29). Catalysed by glycine C-acetyltransferase: JNX03_13975.
Glycine <=> L-Threonine. L-Threonine <=> Glycine + Acetaldehyde (R00751, EC 4.1.2.48). Catalysed by threonine aldolase: JNX03_09660.
L-Threonine <=> L-2-Amino-3-oxobutanoic acid. L-Threonine + NAD+ <=> L-2-Amino-3-oxobutanoic acid + NADH + H+ (R01465, EC 1.1.1.103). Catalysed by threonine 3-dehydrogenase: tdh (JNX03_13985).
L-Aspartate <=> D-Aspartate (R00491, EC 5.1.1.13). Catalysed by aspartate racemase: JNX03_06510, JNX03_20370.
Acetate <=> Acetyl adenylate. ATP + Acetate <=> Diphosphate + Acetyl adenylate (R00316, EC 6.2.1.1). Catalysed by acetyl-CoA synthetase: acs, JNX03_06270.
Acetyl adenylate <=> Acetyl-CoA. Acetyl adenylate + CoA <=> AMP + Acetyl-CoA (R00236, EC 6.2.1.1). Catalysed by acetyl-CoA synthetase: acs, JNX03_06270.
Acetaldehyde <=> Acetate. Acetaldehyde + NAD+ + H2O <=> Acetate + NADH + H+ (R00710, EC 1.2.1.3). Catalysed by aldehyde dehydrogenase (NAD+): JNX03_12660, JNX03_14925, JNX03_15035.
alpha-D-Ribose 1-methylphosphonate 5-triphosphate <=> alpha-D-Ribose 1-methylphosphonate 5-phosphate. alpha-D-Ribose 1-methylphosphonate 5-triphosphate + H2O <=> alpha-D-Ribose 1-methylphosphonate 5-phosphate + Diphosphate (R10186, EC 3.6.1.63). Catalysed by alpha-D-ribose 1-methylphosphonate 5-triphosphate diphosphatase: JNX03_09565.
alpha-D-Ribose 1,2-cyclic phosphate 5-phosphate <=> D-Ribose 1,5-bisphosphate. alpha-D-Ribose 1,2-cyclic phosphate 5-phosphate + H2O <=> D-Ribose 1,5-bisphosphate (R10205, EC 3.1.4.55). Catalysed by phosphoribosyl 1,2-cyclic phosphate phosphodiesterase: JNX03_02140.
Pyruvate <=> (R)-Lactate. (R)-Lactate + 2 Ferricytochrome c <=> Pyruvate + 2 Ferrocytochrome c + 2 H+ (R00197, EC 1.1.2.4). Catalysed by D-lactate dehydrogenase (cytochrome): JNX03_17685.
Pyruvate <=> Acetyl-CoA. Pyruvate + CoA + NAD+ <=> Acetyl-CoA + CO2 + NADH + H+ (R00209, EC 1.2.1.104). Catalysed by pyruvate dehydrogenase E1 component subunit alpha: pdhA (JNX03_02960); pyruvate dehydrogenase E1 component subunit beta: JNX03_02955; pyruvate dehydrogenase E1 component: JNX03_19605; dihydrolipoyl dehydrogenase: lpdA; pyruvate dehydrogenase E2 component (dihydrolipoyllysine-residue acetyltransferase): JNX03_02950.
Pyruvate <=> L-Cysteine. L-Cysteine + H2O <=> Hydrogen sulfide + Pyruvate + Ammonia (R00782, EC 4.4.1.13). Catalysed by cysteine-S-conjugate beta-lyase: JNX03_19615; cysteine-S-conjugate beta-lyase: JNX03_11125.
L-Cystine <=> Thiocysteine. L-Cystine + H2O <=> Pyruvate + Ammonia + Thiocysteine (R02408, EC 4.4.1.13). Catalysed by cysteine-S-conjugate beta-lyase: JNX03_19615; cysteine-S-conjugate beta-lyase: JNX03_11125.
L-Cysteate <=> 3-Sulfopyruvate. L-Cysteate + 2-Oxoglutarate <=> 3-Sulfopyruvate + L-Glutamate (R02433, EC 2.6.1.1). Catalysed by aspartate aminotransferase: JNX03_07585, JNX03_16620, JNX03_20230; aspartate aminotransferase: JNX03_12165.
L-Cysteate <=> Pyruvate. L-Cysteate + H2O <=> Pyruvate + HSO3- + Ammonia (R07634, EC 4.4.1.25). Catalysed by L-cysteate sulfo-lyase: JNX03_20360.
Pyruvate <=> D-Alanine. D-Alanine + 2-Oxoglutarate <=> Pyruvate + D-Glutamate (R01148, EC 2.6.1.21). Catalysed by D-alanine transaminase: JNX03_11775.
D-Alanine <=> D-Alanyl-D-alanine. ATP + 2 D-Alanine <=> ADP + Orthophosphate + D-Alanyl-D-alanine (R01150, EC 6.3.2.4). Catalysed by D-alanine-D-alanine ligase: JNX03_06565.
Pyruvate <=> D-Alanine. D-Amino acid + Pyruvate <=> 2-Oxo acid + D-Alanine (R01344, EC 2.6.1.21). Catalysed by D-alanine transaminase: JNX03_11775.
Pyruvate <=> Mercaptopyruvate. Mercaptopyruvate + Thioredoxin <=> Hydrogen sulfide + Pyruvate + Thioredoxin disulfide (R03105, EC 2.8.1.2). Catalysed by thiosulfate/3-mercaptopyruvate sulfurtransferase: JNX03_04315, sseA (JNX03_12170).
L-Cysteine <=> D-Cysteine (R00903, EC 5.1.1.10). Catalysed by amino-acid racemase: alr.
3-Sulfinylpyruvate <=> 3-Sulfino-L-alanine. 3-Sulfino-L-alanine + 2-Oxoglutarate <=> 3-Sulfinylpyruvate + L-Glutamate (R02619, EC 2.6.1.1). Catalysed by aspartate aminotransferase: JNX03_07585, JNX03_16620, JNX03_20230; aspartate aminotransferase: JNX03_12165.
L-Cysteine + [Enzyme]-cysteine <=> [Enzyme]-S-sulfanylcysteine. [Enzyme]-cysteine + L-Cysteine <=> [Enzyme]-S-sulfanylcysteine + L-Alanine (R07460, EC 2.8.1.7). Catalysed by cysteine desulfurase: JNX03_04440.
Sulfoacetaldehyde <=> Acetyl phosphate. Sulfoacetaldehyde + Orthophosphate <=> Acetyl phosphate + Sulfite (R05651, EC 2.3.3.15). Catalysed by sulfoacetaldehyde acetyltransferase: xsc (JNX03_11930).
Taurine <=> Sulfoacetaldehyde. Taurine + Pyruvate <=> Sulfoacetaldehyde + L-Alanine (R05652, EC 2.6.1.77). Catalysed by taurine-pyruvate aminotransferase: JNX03_11915.
Mercaptopyruvate <=> L-Cysteine. L-Cysteine + 2-Oxoglutarate <=> Mercaptopyruvate + Glutamate (R00896, EC 2.6.1.1). Catalysed by aspartate aminotransferase: JNX03_07585, JNX03_16620, JNX03_20230; aspartate aminotransferase: JNX03_12165.
Phosphoenolpyruvate <=> Pyruvate. Nucleoside triphosphate + Pyruvate <=> NDP + Phosphoenolpyruvate (R02320, EC 2.7.1.40). Catalysed by pyruvate kinase: pyk.
Glyoxylate <=> Glycolate. Glycolate + NAD+ <=> Glyoxylate + NADH + H+ (R00717, EC 1.1.1.26). Catalysed by glyoxylate reductase: JNX03_17675.
2-Oxoglutarate <=> Succinyl-CoA. 2-Oxoglutarate + CoA + NAD+ <=> Succinyl-CoA + CO2 + NADH + H+ (R08549, EC 1.2.1.105). Catalysed by 2-oxoglutarate dehydrogenase E1 component: JNX03_18010; dihydrolipoyl dehydrogenase: lpdA; 2-oxoglutarate dehydrogenase E2 component (dihydrolipoamide succinyltransferase): odhB.
D-Glutamate <=> D-Glutamine. D-Glutamine + H2O <=> D-Glutamate + Ammonia (R01579, EC 3.5.1.2). Catalysed by glutaminase: JNX03_06620; phosphoribosylformylglycinamidine synthase subunit PurQ / glutaminase: purQ.
L-Glutamine <=> D-Glutamine (R00579, EC 5.1.1.10). Catalysed by amino-acid racemase: alr.
Succinate semialdehyde <=> 2,4-Dihydroxyhept-2-enedioate. Succinate semialdehyde + Pyruvate <=> 2,4-Dihydroxyhept-2-enedioate (R01647, EC 4.1.2.52). Catalysed by 4-hydroxy-2-oxoheptanedioate aldolase: JNX03_14620, JNX03_16615.
2-Hydroxy-6-oxoocta-2,4,7-trienoate <=> 3-Vinylcatechol. 3-Vinylcatechol + Oxygen <=> 2-Hydroxy-6-oxoocta-2,4,7-trienoate (R05404, EC 1.13.11.2). Catalysed by catechol 2,3-dioxygenase: JNX03_15370.
2-Methylpropanoyl-CoA <=> 2-Methylprop-2-enoyl-CoA. 2-Methylpropanoyl-CoA + Acceptor <=> 2-Methylprop-2-enoyl-CoA + Reduced acceptor (R02661, EC 1.3.8.7). Catalysed by acyl-CoA dehydrogenase: JNX03_13680, JNX03_19650.
2-Methylprop-2-enoyl-CoA <=> (S)-3-Hydroxyisobutyryl-CoA. 2-Methylprop-2-enoyl-CoA + H2O <=> (S)-3-Hydroxyisobutyryl-CoA (R04224, EC 4.2.1.17). Catalysed by 3-hydroxyacyl-CoA dehydrogenase / enoyl-CoA hydratase / 3-hydroxybutyryl-CoA epimerase: JNX03_09315.
(S)-3-Hydroxyisobutyrate <=> (S)-Methylmalonate semialdehyde. (S)-3-Hydroxyisobutyrate + NAD+ <=> (S)-Methylmalonate semialdehyde + NADH + H+ (R05066, EC 1.1.1.31). Catalysed by 3-hydroxyisobutyrate dehydrogenase: mmsB (JNX03_03065), JNX03_07000.
(S)-Methylmalonate semialdehyde <=> Propanoyl-CoA. (S)-Methylmalonate semialdehyde + CoA + NAD+ <=> Propanoyl-CoA + CO2 + NADH + H+ (R00935, EC 1.2.1.27). Catalysed by malonate-semialdehyde dehydrogenase (acetylating) / methylmalonate-semialdehyde dehydrogenase: JNX03_03080.
(S)-Methylmalonate semialdehyde <=> Methylmalonate. (S)-Methylmalonate semialdehyde + NAD+ + H2O <=> Methylmalonate + NADH + H+ (R03869, EC 1.2.1.3). Catalysed by aldehyde dehydrogenase (NAD+): JNX03_12660, JNX03_14925, JNX03_15035.
(S)-Methylmalonate semialdehyde <=> L-3-Aminoisobutanoate. L-3-Aminoisobutanoate + 2-Oxoglutarate <=> (S)-Methylmalonate semialdehyde + L-Glutamate (R04188, EC 2.6.1.22). Catalysed by 4-aminobutyrate aminotransferase / (S)-3-amino-2-methylpropionate transaminase / 5-aminovalerate transaminase: gabT.
Phenylpyruvate <=> 2-Hydroxyphenylacetate. Phenylpyruvate + Oxygen <=> 2-Hydroxyphenylacetate + CO2 (R01372, EC 1.13.11.27). Catalysed by 4-hydroxyphenylpyruvate dioxygenase: hppD.
D-Phenylalanine <=> Phenylpyruvate. D-Phenylalanine + 2-Oxoglutarate <=> Phenylpyruvate + D-Glutamate (R01582, EC 2.6.1.21). Catalysed by D-alanine transaminase: JNX03_11775.
2-Phenylacetamide <=> Phenylacetic acid. 2-Phenylacetamide + H2O <=> Phenylacetic acid + Ammonia (R02540, EC 3.5.1.4). Catalysed by amidase: JNX03_03450, JNX03_04495, JNX03_17255.
3-Fumarylpyruvate <=> Fumarate + Pyruvate. 3-Fumarylpyruvate + H2O <=> Fumarate + Pyruvate (R01085, EC 3.7.1.20). Catalysed by fumarylpyruvate hydrolase: JNX03_13800.
L-Phenylalanine <=> 2-Phenylacetamide. L-Phenylalanine + Oxygen <=> 2-Phenylacetamide + CO2 (R00698, EC 1.11.1.21). Catalysed by catalase-peroxidase: katG (JNX03_01105).
L-Phenylalanine <=> Phenethylamine. L-Phenylalanine <=> Phenethylamine + CO2 (R00699, EC 4.1.1.28). Catalysed by aromatic-L-amino-acid/L-tryptophan decarboxylase: JNX03_18460.
Ferulate <=> Feruloyl-CoA. Ferulate + CoA + ATP <=> Feruloyl-CoA + Products of ATP breakdown (R05744, EC 6.2.1.34). Catalysed by trans-feruloyl-CoA synthase: JNX03_11425.
4-Coumaryl alcohol <=> p-Hydroxyphenyl lignin (R04007, EC 1.11.1.21). Catalysed by catalase-peroxidase: katG.
Coniferyl alcohol <=> Guaiacyl lignin (R02596, EC 1.11.1.21). Catalysed by catalase-peroxidase: katG.
Sinapyl alcohol <=> Syringyl lignin (R03919, EC 1.11.1.21). Catalysed by catalase-peroxidase: katG.
Itaconate <=> Itaconyl-CoA. ATP + Itaconate + CoA <=> ADP + Orthophosphate + Itaconyl-CoA (R02404, EC 6.2.1.5). Catalysed by succinyl-CoA synthetase alpha subunit: sucD; succinyl-CoA synthetase beta subunit: sucC.
2-Deoxy-5-keto-D-gluconic acid 6-phosphate <=> 2-Deoxy-5-keto-D-gluconic acid. 2-Deoxy-5-keto-D-gluconic acid + ATP <=> 2-Deoxy-5-keto-D-gluconic acid 6-phosphate + ADP (R05661, EC 2.7.1.92). Catalysed by 5-dehydro-2-deoxygluconokinase: iolC (JNX03_17360).
GTP <=> GMP. GTP + H2O <=> GMP + Diphosphate (R00426, EC 3.6.1.9). Catalysed by nucleoside triphosphate diphosphatase: mazG.
GTP <=> Guanosine 3'-diphosphate 5'-triphosphate. ATP + GTP <=> AMP + Guanosine 3'-diphosphate 5'-triphosphate (R00429, EC 2.7.6.5). Catalysed by GTP diphosphokinase / guanosine-3',5'-bis(diphosphate) 3'-diphosphatase: JNX03_11035.
Guanosine 3'-diphosphate 5'-triphosphate <=> Guanosine 3',5'-bis(diphosphate). Guanosine 3'-diphosphate 5'-triphosphate + H2O <=> Guanosine 3',5'-bis(diphosphate) + Orthophosphate (R03409, EC 3.6.1.11, 3.6.1.40). Catalysed by exopolyphosphatase / guanosine-5'-triphosphate,3'-diphosphate pyrophosphatase: JNX03_04905, JNX03_07720.
Guanosine 3',5'-bis(diphosphate) <=> GDP. Guanosine 3',5'-bis(diphosphate) + H2O <=> GDP + Diphosphate (R00336, EC 3.1.7.2). Catalysed by GTP diphosphokinase / guanosine-3',5'-bis(diphosphate) 3'-diphosphatase: JNX03_11035.
GDP <=> GTP. GTP + Pyruvate <=> GDP + Phosphoenolpyruvate (R00430, EC 2.7.1.40). Catalysed by pyruvate kinase: pyk.
GTP <=> 3',5'-Cyclic GMP. GTP <=> 3',5'-Cyclic GMP + Diphosphate (R00434, EC 4.6.1.1). Catalysed by adenylate cyclase: JNX03_02505, JNX03_06705, JNX03_12425, JNX03_15880, JNX03_15885, JNX03_17495, JNX03_17775.
Guanine <=> GMP. GMP + Diphosphate <=> Guanine + 5-Phospho-alpha-D-ribose 1-diphosphate (R01229, EC 2.4.2.22, 2.4.2.8). Catalysed by hypoxanthine phosphoribosyltransferase: hpt (JNX03_04020); xanthine phosphoribosyltransferase: gpt (JNX03_05730).
Xanthine <=> Xanthosine 5'-phosphate. Xanthosine 5'-phosphate + Diphosphate <=> Xanthine + 5-Phospho-alpha-D-ribose 1-diphosphate (R02142, EC 2.4.2.22, 2.4.2.8). Catalysed by hypoxanthine phosphoribosyltransferase: hpt; xanthine phosphoribosyltransferase: gpt.
Xanthosine 5'-phosphate <=> Xanthosine. Xanthosine 5'-phosphate + H2O <=> Xanthosine + Orthophosphate (R02719, EC 3.1.3.5). Catalysed by 5'/3'-nucleotidase: surE; 5'-nucleotidase / UDP-sugar diphosphatase: JNX03_09230.
Xanthosine <=> Xanthine. Xanthosine + Orthophosphate <=> Xanthine + alpha-D-Ribose 1-phosphate (R02297, EC 2.4.2.1). Catalysed by purine-nucleoside phosphorylase: deoD.
dGTP <=> dGMP. dGTP + H2O <=> dGMP + Diphosphate (R01855, EC 3.6.1.-). Catalysed by XTP/dITP diphosphohydrolase: rdgB (JNX03_13435).
dGTP <=> Deoxyguanosine. dGTP + H2O <=> Deoxyguanosine + Triphosphate (R01856, EC 3.1.5.1). Catalysed by dGTPase: JNX03_05590.
Deoxyguanosine <=> dGMP. dGMP + H2O <=> Deoxyguanosine + Orthophosphate (R01968, EC 3.1.3.5, 3.1.3.89). Catalysed by 5'/3'-nucleotidase: surE; 5'-nucleotidase: JNX03_13600; 5'-nucleotidase / UDP-sugar diphosphatase: JNX03_09230.
Deoxyguanosine <=> Guanine. Deoxyguanosine + Orthophosphate <=> Guanine + 2-Deoxy-D-ribose 1-phosphate (R01969, EC 2.4.2.1). Catalysed by purine-nucleoside phosphorylase: deoD.
Folinic acid <=> 5,10-Methenyltetrahydrofolate. ATP + Folinic acid + H+ <=> ADP + Orthophosphate + 5,10-Methenyltetrahydrofolate (R02301, EC 6.3.3.2). Catalysed by 5-formyltetrahydrofolate cyclo-ligase: JNX03_07895.
Tetrahydrofolate <=> 10-Formyltetrahydrofolate. L-Methionyl-tRNA + 10-Formyltetrahydrofolate <=> Tetrahydrofolate + N-Formylmethionyl-tRNA (R03940, EC 2.1.2.9). Catalysed by methionyl-tRNA formyltransferase: JNX03_11105.
Tetrahydrofolate <=> 5,10-Methenyltetrahydrofolate. 5'-Phosphoribosylglycinamide + 5,10-Methenyltetrahydrofolate + H2O <=> 5'-Phosphoribosyl-N-formylglycinamide + Tetrahydrofolate (R04326, EC 2.1.2.2). Catalysed by phosphoribosylglycinamide formyltransferase 1: JNX03_05235.
L-Methionine <=> Methanethiol. O-Acetyl-L-homoserine + Methanethiol <=> L-Methionine + Acetate (R00651, EC 2.5.1.49). Catalysed by O-acetylhomoserine (thiol)-lyase: JNX03_01505.
Thiosulfate <=> Sulfite. Thiosulfate + Cyanide ion <=> Sulfite + Thiocyanate (R01931, EC 2.8.1.1). Catalysed by thiosulfate/3-mercaptopyruvate sulfurtransferase: JNX03_04315, sseA.
AMP <=> Adenine. AMP + H2O <=> Adenine + D-Ribose 5-phosphate (R00182, EC 3.2.2.4). Catalysed by AMP nucleosidase: JNX03_12875.
Adenosine <=> Adenine. Adenosine + Orthophosphate <=> Adenine + alpha-D-Ribose 1-phosphate (R01561, EC 2.4.2.1). Catalysed by purine-nucleoside phosphorylase: deoD; purine-nucleoside/S-methyl-5'-thioadenosine phosphorylase / adenosine deaminase: pgeF.
AMP <=> Adenine. AMP + Diphosphate <=> Adenine + 5-Phospho-alpha-D-ribose 1-diphosphate (R00190, EC 2.4.2.7). Catalysed by adenine phosphoribosyltransferase: JNX03_00440.
ATP <=> AMP. ATP + H2O <=> AMP + Diphosphate (R00087, EC 3.6.1.9). Catalysed by nucleoside triphosphate diphosphatase: mazG.
ATP <=> 3',5'-Cyclic AMP. ATP <=> 3',5'-Cyclic AMP + Diphosphate (R00089, EC 4.6.1.1). Catalysed by adenylate cyclase: JNX03_02505, JNX03_06705, JNX03_12425, JNX03_15880, JNX03_15885, JNX03_17495, JNX03_17775.
dATP <=> dADP. dATP + Pyruvate <=> dADP + Phosphoenolpyruvate (R01138, EC 2.7.1.40). Catalysed by pyruvate kinase: pyk.
dADP <=> dAMP. ATP + dAMP <=> ADP + dADP (R01547, EC 2.7.4.3). Catalysed by adenylate kinase: JNX03_10570, JNX03_17140.
dAMP <=> Deoxyadenosine. dAMP + H2O <=> Deoxyadenosine + Orthophosphate (R02088, EC 3.1.3.5, 3.1.3.89). Catalysed by 5'/3'-nucleotidase: surE; 5'-nucleotidase: JNX03_13600; 5'-nucleotidase / UDP-sugar diphosphatase: JNX03_09230.
Deoxyadenosine <=> Adenine. Deoxyadenosine + Orthophosphate <=> Adenine + 2-Deoxy-D-ribose 1-phosphate (R02557, EC 2.4.2.1). Catalysed by purine-nucleoside phosphorylase: deoD.
Sulfite <=> Sulfate. Sulfite + Quinone + H2O <=> Sulfate + Hydroquinone (R11487, EC 1.8.5.6). Catalysed by sulfite dehydrogenase (quinone) subunit SoeA: JNX03_11940; sulfite dehydrogenase (quinone) subunit SoeB: JNX03_11945; sulfite dehydrogenase (quinone) subunit SoeC: JNX03_11950.
Methanethiol <=> Dimethyl sulfide. S-Adenosyl-L-methionine + Methanethiol <=> S-Adenosyl-L-homocysteine + Dimethyl sulfide (R11546, EC 2.1.1.334). Catalysed by methanethiol S-methyltransferase: JNX03_02535, JNX03_19835.
L-Methionine <=> Methanethiol. L-Methionine + H2O <=> Methanethiol + Ammonia + 2-Oxobutanoate (R00654, EC 4.4.1.11). Catalysed by methionine-gamma-lyase: JNX03_19620.
L-Methionine <=> L-Methionine S-oxide. L-Methionine + Thioredoxin disulfide + H2O <=> L-Methionine S-oxide + Thioredoxin (R02025, EC 1.8.4.14). Catalysed by L-methionine (R)-S-oxide reductase: JNX03_14875.
Cob(I)yrinate a,c diamide <=> Adenosyl cobyrinate a,c diamide. Cob(I)yrinate a,c diamide + ATP <=> Adenosyl cobyrinate a,c diamide + Triphosphate (R05220, EC 2.5.1.17). Catalysed by cob(I)alamin adenosyltransferase: JNX03_10885; cob(I)alamin adenosyltransferase: cobO.
1-(5'-Phosphoribosyl)-5-amino-4-imidazolecarboxamide <=> 5-Amino-4-imidazolecarboxyamide. 1-(5'-Phosphoribosyl)-5-amino-4-imidazolecarboxamide + Diphosphate <=> 5-Amino-4-imidazolecarboxyamide + 5-Phospho-alpha-D-ribose 1-diphosphate (R04378, EC 2.4.2.7). Catalysed by adenine phosphoribosyltransferase: JNX03_00440.
Hypoxanthine <=> Adenine. Adenine + H2O <=> Hypoxanthine + Ammonia (R01244, EC 3.5.4.2). Catalysed by adenine deaminase: ade (JNX03_12870).
Hypoxanthine <=> Deoxyinosine. Deoxyinosine + Orthophosphate <=> Hypoxanthine + 2-Deoxy-D-ribose 1-phosphate (R02748, EC 2.4.2.1). Catalysed by purine-nucleoside phosphorylase: deoD.
IMP <=> Hypoxanthine. IMP + Diphosphate <=> Hypoxanthine + 5-Phospho-alpha-D-ribose 1-diphosphate (R01132, EC 2.4.2.8). Catalysed by hypoxanthine phosphoribosyltransferase: hpt.
Dimethylallyl diphosphate <=> tRNA containing 6-isopentenyladenosine. Dimethylallyl diphosphate + tRNA adenine <=> Diphosphate + tRNA containing 6-isopentenyladenosine (R01122, EC 2.5.1.75). Catalysed by tRNA dimethylallyltransferase: miaA (JNX03_03775).
3-Methyl-2-oxobutanoic acid <=> [Dihydrolipoyllysine-residue (2-methylpropanoyl)transferase] S-(2-methylpropanoyl)dihydrolipoyllysine. 3-Methyl-2-oxobutanoic acid + Enzyme N6-(lipoyl)lysine <=> [Dihydrolipoyllysine-residue (2-methylpropanoyl)transferase] S-(2-methylpropanoyl)dihydrolipoyllysine + CO2 (R01701, EC 1.2.4.4). Catalysed by 2-oxoisovalerate dehydrogenase E1 component: JNX03_09195.
2-Oxobutanoate <=> 2-(alpha-Hydroxypropyl)thiamine diphosphate. 2-Oxobutanoate + Thiamin diphosphate <=> 2-(alpha-Hydroxypropyl)thiamine diphosphate + CO2 (R10996, EC 1.2.4.4). Catalysed by 2-oxoisovalerate dehydrogenase E1 component: JNX03_09195.
2-(alpha-Hydroxypropyl)thiamine diphosphate <=> Enzyme N6-(S-propyldihydrolipoyl)lysine. 2-(alpha-Hydroxypropyl)thiamine diphosphate + Enzyme N6-(lipoyl)lysine <=> Enzyme N6-(S-propyldihydrolipoyl)lysine + Thiamin diphosphate (R10997, EC 1.2.4.4). Catalysed by 2-oxoisovalerate dehydrogenase E1 component: JNX03_09195.
(S)-3-Methyl-2-oxopentanoic acid <=> [Dihydrolipoyllysine-residue (2-methylpropanoyl)transferase] S-(2-methylbutanoyl)dihydrolipoyllysine. (S)-3-Methyl-2-oxopentanoic acid + Enzyme N6-(lipoyl)lysine <=> [Dihydrolipoyllysine-residue (2-methylpropanoyl)transferase] S-(2-methylbutanoyl)dihydrolipoyllysine + CO2 (R04225, EC 1.2.4.4). Catalysed by 2-oxoisovalerate dehydrogenase E1 component: JNX03_09195.
alpha-D-Glucose <=> D-Fructose (R00878, EC 5.3.1.5). Catalysed by xylose isomerase: xylA (JNX03_10355).
D-Fructose <=> D-Fructose 6-phosphate. ATP + D-Fructose <=> ADP + D-Fructose 6-phosphate (R00760, EC 2.7.1.4). Catalysed by fructokinase: JNX03_02265.
D-Fructose 1-phosphate <=> Glycerone phosphate. D-Fructose 1-phosphate <=> Glycerone phosphate + D-Glyceraldehyde (R02568, EC 4.1.2.13). Catalysed by fructose-bisphosphate aldolase, class I: JNX03_05115.
D-Mannose <=> D-Mannose 6-phosphate. Protein N(pi)-phospho-L-histidine + D-Mannose <=> Protein histidine + D-Mannose 6-phosphate (R02630, EC 2.7.1.191). Catalysed by mannose PTS system EIIA component: JNX03_10920.
